One subsystem of Pseudomonas putida GB-1 (ModelSEED/ProjectNotebooks), a genome-scale metabolic model of Pseudomonas putida: 21 reactions and 25 genes.
The model file names no subsystems; reactions are grouped by the subsystem or pathway that their identifiers have in BiGG, VMH, KEGG or MetaCyc, so a group may be only a fragment of its pathway.

- Pretyrosine + Oxaloacetate ⇌ L-Aspartate + Prephenate in the cytosol. L-Aspartate:2-oxoglutarate aminotransferase (EC 2.6.1.57, 2.6.1.78), encoded by peg_2311.
- Prephenate + H+ → H2O + CO2 + Phenylpyruvate in the cytosol. Prephenate hydro-lyase (decarboxylating) (EC 4.2.1.51, 4.2.1.91), encoded by peg_1351.
- Prephenate + NAD → p-hydroxyphenylpyruvate + CO2 + NADH in the cytosol. Prephenate:NAD+ oxidoreductase(decarboxylating) (EC 1.3.1.12), encoded by peg_1352.
- Prephenate + NADP → NADPH + p-hydroxyphenylpyruvate + CO2 in the cytosol. Prephenate:NADP+ oxidoreductase(decarboxylating) (EC 1.3.1.13), encoded by peg_1352.
- Shikimate + NADP ⇌ NADPH + H+ + 3-Dehydroshikimate in the cytosol. Shikimate:NADP+ 5-oxidoreductase (EC 1.1.1.25, 1.1.1.282), encoded by peg_2120 or peg_2025 or peg_3193 or peg_90.
- 3-Dehydroshikimate → H2O + Protocatechuate in the cytosol. 3-Dehydroshikimate hydro-lyase (EC 4.2.1.118), encoded by peg_4043.
- Shikimate + ATP ⇌ 3-phosphoshikimate + ADP in the cytosol. ATP:shikimate 3-phosphotransferase (EC 2.7.1.71), encoded by peg_5097.
- Phosphoenolpyruvate + 3-phosphoshikimate ⇌ H+ + Phosphate + 5-O--1-Carboxyvinyl-3-phosphoshikimate in the cytosol. Phosphoenolpyruvate:3-phosphoshikimate (EC 2.5.1.19), encoded by peg_1352.
- 5-O--1-Carboxyvinyl-3-phosphoshikimate → H+ + Phosphate + Chorismate in the cytosol. 5-O-(1-Carboxyvinyl)-3-phosphoshikimate phosphate-lyase (EC 4.2.3.5), encoded by peg_1399.
- Chorismate + NH3 → Anthranilate + Pyruvate + H+ + H2O in the cytosol. Chorismate pyruvate-lyase (amino-accepting) (EC 4.1.3.27), encoded by peg_443 and peg_445.
- Anthranilate + PRPP → PPi + N-5-phosphoribosyl-anthranilate in the cytosol. N-(5-Phospho-D-ribosyl)anthranilate:pyrophosphate (EC 2.4.2.18), encoded by peg_446.
- N-5-phosphoribosyl-anthranilate ⇌ 1-(2-carboxyphenylamino)-1-deoxyribulose 5-phosphate in the cytosol. N-(5-Phospho-beta-D-ribosyl)anthranilate ketol-isomerase (EC 5.3.1.24), encoded by peg_1518.
- 1-(2-carboxyphenylamino)-1-deoxyribulose 5-phosphate + H+ → H2O + CO2 + Indoleglycerol phosphate in the cytosol. 1-(2-Carboxyphenylamino)-1-deoxy-D-ribulose-5-phosphate (EC 4.1.1.48), encoded by peg_447.
- Indoleglycerol phosphate ⇌ Glyceraldehyde3-phosphate + indol in the cytosol. (1S,2R)-1-C-(indol-3-yl)glycerol 3-phosphate (EC 4.1.2.8, 4.2.1.20), encoded by peg_98 and peg_97.
- L-Serine + indol ⇌ H2O + L-Tryptophan in the cytosol. L-Serine hydro-lyase (adding indoleglycerol-phosphate) (EC 4.2.1.122, 4.2.1.20), encoded by peg_98 and peg_97.
- L-Glutamine + Chorismate → Anthranilate + Pyruvate + L-Glutamate + H+ in the cytosol. Chorismate pyruvate-lyase (amino-accepting) (EC 4.1.3.27), encoded by peg_443 and peg_445.
- Chorismate → Prephenate in the cytosol. Chorismate pyruvatemutase (EC 5.4.99.5), encoded by peg_1351 or peg_5067.
- Pyrroloquinoline-quinone + Quinate → 5-Dehydroquinate + PQQH2 in the cytosol. Quinate:pyrroloquinoline-quinone 5-oxidoreductase (EC 1.1.5.8, 1.1.99.25), encoded by peg_2336.
- 5-Dehydroquinate → H2O + 3-Dehydroshikimate in the cytosol. 3-Dehydroquinate hydro-lyase (EC 4.2.1.10), encoded by peg_2026 or peg_600.
- Phosphoenolpyruvate + H2O + D-Erythrose4-phosphate → H+ + Phosphate + DAHP in the cytosol. Phosphoenolpyruvate:D-erythrose-4-phosphate (EC 2.5.1.54, 4.1.2.15), encoded by peg_1351 or peg_2764 or peg_1432 or peg_1912.
- DAHP → 5-Dehydroquinate + H+ + Phosphate in the cytosol. 2-Dehydro-3-deoxy-D-arabino-heptonate 7-phosphate phosphate-lyase (EC 4.2.3.4), encoded by peg_5096.

Subsystem: Phenylalanine, tyrosine and tryptophan biosynthesis